PC9.15_draft (dr-richard-barker/Myco_tissue_RNAseq), a genome-scale metabolic model of an organism or community that the file does not name: subsystems with one or two reactions (part 1 of 2)
The model file names no subsystems; reactions are grouped by the subsystem or pathway that their identifiers have in BiGG, VMH, KEGG or MetaCyc, so a group may be only a fragment of its pathway.

1. diphosphate phosphohydrolase, EC 3.6.1.1
   H2O + PPi => 2 Phosphate + H+  (cytosol)
   Genes: KAJ8696312.1 or KAJ8702216.1
Subsystem: (aminomethyl)phosphonate degradation

1. ATP:NADH 2'-phosphotransferase, EC 2.7.1.86
   ATP + NADH <=> NADPH + ADP + H+  (cytosol)
   Genes: KAJ8696225.1
Subsystem: NAD/NADH phosphorylation and dephosphorylation

1. carbonate hydro-lyase (carbon-dioxide-forming), EC 4.2.1.1
   H2CO3 + H+ <=> H2O + CO2  (cytosol)
   Genes: KAJ8691855.1 or KAJ8697251.1 or KAJ8697257.1
2. ethylnitronate:oxygen 2-oxidoreductase (nitrite-forming), EC 1.13.12.16
   Ethylnitronate + O2 + H+ + FMNH2 => Nitrite + H2O + FMN + Acetaldehyde  (cytosol)
   Genes: KAJ8690741.1 or KAJ8690747.1 or KAJ8696925.1 or KAJ8698219.1
Subsystem: Nitrogen metabolism

1. pyruvate:NAD+ 2-oxidoreductase (CoA-acetylating), EC 1.2.1.-, 1.2.1.M10, 1.2.4.1
   CoA + NAD + Pyruvate <=> Acetyl-CoA + NADH + CO2  (cytosol)
   Genes: KAJ8699391.1 or KAJ8702755.1
Subsystem: pyruvate fermentation to acetate and lactate I

1. pyruvate carboxy-lyase (acetaldehyde-forming), EC 4.1.1.1
   Pyruvate + H+ => Acetaldehyde + CO2  (cytosol)
   Genes: KAJ8691499.1
Subsystem: pyruvate fermentation to ethanol II

1. succinate:NAD+ oxidoreductase, EC 1.3.1.6
   Succinate + NAD <=> Fumarate + NADH + H+  (cytosol)
   Genes: KAJ8695277.1 or KAJ8696685.1
Subsystem: Carbon fixation pathways in prokaryotes

1. succinyl-CoA:acetoacetate CoA-transferase, EC 2.8.3.5
   Succinyl-CoA + Acetoacetate <=> Acetoacetyl-CoA + Succinate  (cytosol)
   Genes: KAJ8699443.1
Subsystem: Synthesis and degradation of ketone bodies

1. GTP 7,8-8,9-dihydrolase, EC 3.5.4.16
   H2O + GTP => Formate + 7,8-Dihydroneopterin 3'-triphosphate + 2 H+  (cytosol)
   Genes: KAJ8697945.1
Subsystem: superpathway of chorismate metabolism

1. rxn00398, EC 1.4.3.-, 1.4.3.2
   L-Arginine + H2O + O2 => 2-Oxoarginine + NH3 + H2O2  (cytosol)
   Genes: KAJ8695427.1
2. ARG-OXIDATION-RXN, EC 1.4.3.2, 1.4.3.25
   H2O + O2 + L-Arginine => NH3 + H2O2 + 2-Oxo-5-guanidinopentanoate  (cytosol)
   Genes: KAJ8695427.1
Subsystem: L-arginine degradation VIII (arginine oxidase pathway)

1. L-Tyrosine:2-oxoglutarate aminotransferase, EC 2.6.1.1, 2.6.1.5, 2.6.1.57
   2-Oxoglutarate + L-Tyrosine <=> L-Glutamate + p-hydroxyphenylpyruvate  (cytosol)
   Genes: KAJ8697914.1 or KAJ8697915.1 or KAJ8697916.1 or KAJ8700272.1 or KAJ8700273.1 or KAJ8701638.1 or KAJ8701767.1
Subsystem: Ubiquinone and other terpenoid-quinone biosynthesis

1. salicylate,NADH:oxygen oxidoreductase (1-hydroxylating, decarboxylating), EC 1.14.13.1
   SALC + NADH + O2 + 2 H+ => Catechol + H2O + NAD + CO2  (cytosol)
   Genes: KAJ8689035.1 or KAJ8691791.1 or KAJ8695670.1 or KAJ8696388.1 or KAJ8702122.1
Subsystem: Dioxin degradation

1. 2,3-Dihydroxybenzoate carboxy-lyase, EC 4.1.1.46
   2,3-Dihydroxybenzoate + H+ => CO2 + Catechol  (cytosol)
   Genes: KAJ8689236.1
2. (S)-3-Hydroxybutanoyl-CoA:NADP+ oxidoreductase, EC 1.1.1.157
   (S)-3-Hydroxybutyryl-CoA + NADP <=> NADPH + H+ + Acetoacetyl-CoA  (cytosol)
   Genes: KAJ8697166.1
Subsystem: Benzoate degradation

1. UDPglucose:D-glucose-6-phosphate 1-alpha-D-glucosyltransferase, EC 2.4.1.15
   D-glucose-6-phosphate + UDP-glucose <=> Trehalose 6-phosphate + UDP  (cytosol)
   Genes: KAJ8690796.1
2. alpha,alpha-trehalose phosphate synthase (UDP-forming), EC 2.4.1.15
   6-O-phosphonato-alpha-D-glucopyranose + UDP-GLUCOSE <=> UDP + Trehalose 6-phosphate  (cytosol)
   Genes: KAJ8690796.1
Subsystem: trehalose biosynthesis I

1. 3-aminopropanal:NAD+ oxidoreductase, EC 1.2.1.-, 1.2.1.19, 1.2.1.3
   beta-Alanine + NADH + 2 H+ <=> 3-Aminopropanal + H2O + NAD  (cytosol)
   Genes: KAJ8689677.1 or KAJ8689691.1 or KAJ8689692.1 or KAJ8693843.1 or KAJ8696414.1 or KAJ8696415.1 or KAJ8698209.1
Subsystem: beta-Alanine metabolism

1. Propanoate:CoA ligase (AMP-forming), EC 6.2.1.1, 6.2.1.17
   Propionate + ATP + CoA => Propionyl-CoA + PPi + AMP + H+  (cytosol)
   Genes: KAJ8701058.1
Subsystem: beta-alanine biosynthesis II

1. Butanoate:CoA ligase (AMP-forming), EC 6.2.1.2, 6.2.1.3
   Butyrate + ATP + CoA => PPi + AMP + H+ + Butyryl-CoA  (cytosol)
   Genes: KAJ8690565.1
2. 3-Butyn-1-al:NAD+ oxidoreductase, EC 1.2.1.3
   3-Butyn-1-al + H2O + NAD <=> 3-Butynoate + NADH + 2 H+  (cytosol)
   Genes: KAJ8689677.1 or KAJ8689691.1 or KAJ8689692.1 or KAJ8693843.1 or KAJ8696414.1 or KAJ8696415.1 or KAJ8698209.1
Subsystem: Butanoate metabolism

1. D-Glutamine amidohydrolase, EC 3.5.1.2, 3.5.1.35, 3.5.1.38
   D-Glutamine + H2O => D-Glutamate + NH3  (cytosol)
   Genes: KAJ8689104.1 or KAJ8689105.1 or KAJ8694371.1 or KAJ8694548.1 or KAJ8702518.1
Subsystem: D-Glutamine and D-glutamate metabolism

1. Sedoheptulose 1,7-bisphosphate D-glyceraldehyde-3-phosphate-lyase, EC 4.1.2.-, 4.1.2.13
   Sedoheptulose 1,7-bisphosphate <=> Glycerone-phosphate + D-Erythrose4-phosphate  (cytosol)
   Genes: KAJ8691769.1 or KAJ8697567.1
2. Sedoheptulose 1,7-bisphosphate 1-phosphohydrolase, EC 3.1.3.11, 3.1.3.37
   H2O + Sedoheptulose 1,7-bisphosphate => Sedoheptulose7-phosphate + Phosphate  (cytosol)
   Genes: KAJ8700147.1
Subsystem: Carbon fixation in photosynthetic organisms

1. quercetin:oxygen 2,3-oxidoreductase (decyclizing), EC 1.13.11.24
   Quercetin + O2 + H+ => CO + 2-Protocatechoylphloroglucinolcarboxylate  (cytosol)
   Genes: KAJ8692267.1
Subsystem: rutin degradation

1. Succinyl-CoA:citramalate CoA-transferase, EC 2.8.3.20, 2.8.3.7
   Itaconate + Succinyl-CoA <=> Itaconyl-CoA + Succinate  (cytosol)
   Genes: KAJ8697221.1
Subsystem: C5-Branched dibasic acid metabolism

1. CTP:choline-phosphate cytidylyltransferase, EC 2.7.7.15
   2-Trimethylaminoethylphosphonate + CTP => CMP-2-trimethylaminoethylphosphonate + PPi + H+  (cytosol)
   Genes: KAJ8697615.1
Subsystem: Phosphonate and phosphinate metabolism

1. O3-Acetyl-L-serine acetate-lyase (adding hydrogen sulfide), EC 2.5.1.47
   O-Acetyl-L-serine + Selenide => Selenocysteine + Acetate  (cytosol)
   Genes: KAJ8695927.1 or KAJ8695928.1 or KAJ8695929.1
Subsystem: superpathway of seleno-compound metabolism

1. epsilon-Caprolactone lactonohydrolase, EC 3.1.1.-, 3.1.1.17
   2-Oxepanone + H2O => 6-Hydroxyhexanoate + H+  (cytosol)
   Genes: KAJ8702707.1
2. 6-Hydroxyhexanoate:NADP+ oxidoreductase, EC 1.1.1.2
   NADP + 6-Hydroxyhexanoate <=> 6-Oxohexanoate + NADPH + H+  (cytosol)
   Genes: KAJ8689847.1 or KAJ8689848.1 or KAJ8696179.1
Subsystem: Caprolactam degradation

1. leukotriene-C4 hydrolase, EC 2.3.2.2, 3.4.19.14
   Leukotriene C4 + H2O <=> LTD4 + L-Glutamate  (cytosol)
   Genes: KAJ8696190.1 or KAJ8702418.1
Subsystem: arachidonate metabolites biosynthesis

1. 3-Ketolactose galactohydrolase, EC 3.2.1.23
   3-Ketolactose + H2O <=> 3-Keto-beta-D-galactose + beta-D-Glucose  (cytosol)
   Genes: KAJ8691012.1 or KAJ8691652.1 or KAJ8691653.1 or KAJ8691682.1 or KAJ8695379.1
2. rxn42621, EC 3.2.1.23
   H2O + 3-Ketolactose <=> D-Glucose + 3-Keto-beta-D-galactose  (cytosol)
   Genes: KAJ8691012.1 or KAJ8691652.1 or KAJ8691653.1 or KAJ8691682.1 or KAJ8695379.1
Subsystem: lactose degradation II

1. AMID5, EC 3.5.1.4
   Acrylamide + H2O => Acrylate + NH3  (cytosol)
   Genes: KAJ8691825.1 or KAJ8701513.1 or KAJ8702300.1 or KAJ8702301.1
Subsystem: Styrene degradation

1. (S)-3-Hydroxybutanoyl-CoA:NADP+ oxidoreductase, EC 1.1.1.157, 1.1.1.36
   3-Hydroxybutanoyl-CoA + NADP <=> NADPH + H+ + Acetoacetyl-CoA  (cytosol)
   Genes: KAJ8697166.1
Subsystem: acetyl-CoA fermentation to butanoate II

1. 1-hydroxy-2-naphthoate,NADH:oxygen oxidoreductase (2-hydroxylating, decarboxylating), EC 1.14.13.1, 1.14.13.135
   1-Hydroxy-2-naphthoate + NADH + O2 + 2 H+ => 1,2-Naphthalenediol + H2O + NAD + CO2  (cytosol)
   Genes: KAJ8689035.1 or KAJ8691791.1 or KAJ8695670.1 or KAJ8696388.1 or KAJ8702122.1
Subsystem: Polycyclic aromatic hydrocarbon degradation

1. 3-Methylbutanol:NAD(P) oxidoreductase, EC 1.1.1.1, 1.1.1.265
   Isoamyl alcohol + NAD <=> 3-Methylbutanal + NADH + H+  (cytosol)
   Genes: KAJ8693668.1 or KAJ8699141.1 or KAJ8699142.1
2. 4-Methyl-2-oxopentanoate decarboxylase, EC 4.1.1.1
   H+ + 4MOP => CO2 + 3-Methylbutanal  (cytosol)
   Genes: KAJ8691499.1
Subsystem: L-leucine degradation III

1. Aldehyde:NAD+ oxidoreductase, EC 1.2.1.3
   Perillaldehyde + H2O + NAD <=> Perillic acid + NADH + 2 H+  (cytosol)
   Genes: KAJ8689677.1 or KAJ8689691.1 or KAJ8689692.1 or KAJ8693843.1 or KAJ8696414.1 or KAJ8696415.1 or KAJ8698209.1
Subsystem: Limonene and pinene degradation

1. cocaine benzoylhydrolase, EC 3.1.1.1, 3.1.1.84
   Cocaine + H2O <=> Methyl ecgonine + H+ + Benzoate  (cytosol)
   Genes: KAJ8688757.1
Subsystem: Tropane, piperidine and pyridine alkaloid biosynthesis

1. alpha,alpha-trehalose:phosphate alpha-D-glucosyltransferase, EC 2.4.1.231
   D-Glucose + Glucose-1-phosphate => TRHL + Phosphate  (cytosol)
   Genes: KAJ8700301.1
2. alpha,alpha-trehalose:phosphate alpha-D-glucosyltransferase, EC 2.4.1.231
   Glucose-1-phosphate + ALPHA-D-GLUCOSE => Phosphate + TRHL  (cytosol)
   Genes: KAJ8700301.1
Subsystem: trehalose degradation V

1. (5-L-glutamyl)-peptide:taurine 5-glutamyltransferase, EC 2.3.2.2
   Taurine + (5-L-Glutamyl)-peptide => 5-Glutamyl-taurine + Peptide  (cytosol)
   Genes: KAJ8696190.1 or KAJ8702418.1
Subsystem: Taurine and hypotaurine metabolism

1. 1,4-alpha-D-Glucan:orthophosphate alpha-D-glucosyltransferase, EC 2.4.1.1, 2.4.1.30, 2.4.1.333
   Phosphate => Glucose-1-phosphate  (cytosol)
   Genes: KAJ8690782.1
Subsystem: starch degradation III

1. Polyphosphate phosphohydrolase, EC 3.1.3.-, 3.1.3.12, 3.1.3.24
   H2O => Phosphate  (cytosol)
   Genes: KAJ8691012.1 or KAJ8691652.1 or KAJ8691653.1 or KAJ8691682.1 or KAJ8695379.1
Subsystem: polyphosphate metabolism

1. S-Adenosyl-L-methionine:protein-C-terminal-S-farnesyl-L-cysteine O-methyltransferase, EC 2.1.1.100
   Protein C-terminal S-farnesyl-L-cysteine + S-Adenosyl-L-methionine => Protein C-terminal S-farnesyl-L-cysteine methyl ester + S-Adenosyl-homocysteine  (cytosol)
   Genes: KAJ8696442.1
2. farnesyl-diphosphate:protein-cysteine farnesyltransferase, EC 2.5.1.58
   Farnesyldiphosphate + Protein C-terminal CAAX => S-Farnesyl protein + PPi + H+  (cytosol)
   Genes: KAJ8692083.1
Subsystem: Terpenoid backbone biosynthesis

1. spermidine:NAD+ oxidoreductase, EC 2.5.1.46
   NAD + Spermidine <=> Dehydrospermidine + NADH + H+  (cytosol)
   Genes: KAJ8697909.1
Subsystem: hypusine biosynthesis

1. lycopene hydro-lyase (1-hydroxy-1,2-dihydrolycopene-forming), EC 2.4.1.8, 3.2.1.20, 4.2.1.131
   gamma-Carotene + H2O <=> 1'-Hydroxy-gamma-carotene  (cytosol)
   Genes: KAJ8699131.1 or KAJ8703301.1
Subsystem: Carotenoid biosynthesis

1. rxn07456, EC 6.3.4.16, 6.3.5.5
   2 ATP + NH3 + H2CO3 => 2 ADP + Phosphate + 2 H+ + Carbamoylphosphate  (cytosol)
   Genes: KAJ8689104.1 or KAJ8689105.1 or KAJ8694371.1 or KAJ8694548.1
Subsystem: UREA CYCLE

1. 2-Oxoglutarate dehydrogenase complex, EC 1.2.1.M9, 1.2.4.2, 1.8.1.4
   NAD + CoA + 2-Oxoglutarate <=> NADH + CO2 + Succinyl-CoA  (cytosol)
   Genes: KAJ8693751.1
Subsystem: superpathway of cytosolic glycolysis (plants), pyruvate dehydrogenase and TCA cycle

1. S-methylmethionine homocysteine transmethylase, EC 2.1.1.10
   S-Methyl-L-methionine + Homocysteine => 2 L-Methionine + H+  (cytosol)
   Genes: KAJ8695885.1
Subsystem: L-methionine salvage from L-homocysteine

1. D-lactate dehydrogenase, EC 1.1.-.-, 1.1.2.4, 1.1.5.-
   D-Lactate + Ubiquinone-8 => Pyruvate + Ubiquinol-8  (cytosol)
   Genes: KAJ8702795.1
2. Gre2, EC 1.1.1.283
   2-hydroxypropanal + NADP <=> NADPH + H+ + 2-Oxopropanal  (cytosol)
   Genes: KAJ8698685.1 or KAJ8698686.1
Subsystem: superpathway of methylglyoxal degradation

1. fatty-acid--CoA ligase (decanoate), peroxisomal, EC 6.2.1.3
   Decanoate + ATP + CoA => PPi + AMP + H+ + Decanoyl-CoA  (cytosol)
   Genes: KAJ8690565.1
2. decanoyl-CoA dehydrogenase, EC 1.3.8.7
   H+ + Decanoyl-CoA + ETF-Oxidized => (2E)-Decenoyl-CoA + ETF-Reduced  (cytosol)
   Genes: KAJ8692632.1
Subsystem: fatty acid salvage

1. rxn11040, EC 1.1.1.343, 1.1.1.44
   NAD + 6-Phospho-D-gluconate <=> NADH + CO2 + D-Ribulose5-phosphate  (cytosol)
   Genes: KAJ8689884.1 or KAJ8703287.1
2. Phosphogluconate dehydrogenase (decarboxylating), EC 1.1.1.351, 1.1.1.44
   6-Phospho-D-gluconate + NAD(P)+ => CO2 + D-Ribulose5-phosphate + NADH-P-OR-NOP  (cytosol)
   Genes: KAJ8689884.1 or KAJ8703287.1
Subsystem: heterolactic fermentation

1. Aminotransferase, EC 2.6.1.57
   L-Phenylalanine + p-hydroxyphenylpyruvate <=> L-Tyrosine + Phenylpyruvate  (cytosol)
   Genes: KAJ8697914.1 or KAJ8697915.1 or KAJ8697916.1 or KAJ8701767.1
Subsystem: L-phenylalanine biosynthesis III (cytosolic, plants)

1. acyl coa transferase (c18:1(c9)), EC 6.2.1.3
   Oleate + ATP + CoA => cis-octadec-9-enoyl-coa + PPi + AMP + H+  (cytosol)
   Genes: KAJ8690565.1
Subsystem: oleate biosynthesis I (plants)

1. Urea carboxylase, EC 6.3.4.6
   H2O + ATP + CO2 + Urea <=> ADP + Phosphate + 2 H+ + Allophanate  (cytosol)
   Genes: KAJ8695773.1
Subsystem: superpathway of allantoin degradation in yeast

1. ATP diphosphohydrolase (phosphate-forming), EC 3.6.1.5
   2 H2O + UTP => 2 Phosphate + 3 H+ + UMP  (cytosol)
   Genes: KAJ8700432.1 or KAJ8700433.1
2. ATP diphosphohydrolase (phosphate-forming), EC 3.6.1.5
   2 H2O + CTP => 2 Phosphate + CMP + 3 H+  (cytosol)
   Genes: KAJ8700432.1 or KAJ8700433.1
Subsystem: UTP and CTP dephosphorylation II

1. 4alpha-methylzymosterol:NADP+ 3-oxidoreductase, EC 1.1.1.270
   NADPH + H+ + 3-Keto-4-methylzymosterol <=> NADP + 4-methylzymosterol  (cytosol)
   Genes: KAJ8697777.1
Subsystem: Steroid biosynthesis

1. delta2-isopentenyl-diphosphate:tRNA isopentenyltransferase, EC 2.5.1.75
   DMAPP + tRNA => tRNA containing 6-isopentenyladenosine + PPi  (cytosol)
   Genes: KAJ8699646.1
Subsystem: Zeatin biosynthesis

1. 2-Aminoacrylate aminohydrolase, EC 4.3.1.17
   H2O + Dehydroalanine => NH3 + Pyruvate  (cytosol)
   Genes: KAJ8694907.1 or KAJ8694908.1 or KAJ8694909.1
Subsystem: alliin metabolism

1. alpha-D-galactosidase, EC 3.2.1.22
   H2O + Melibiose <=> beta-D-Glucose + alpha-D-Galactose  (cytosol)
   Genes: KAJ8689546.1 or KAJ8691649.1 or KAJ8693945.1 or KAJ8693946.1 or KAJ8693947.1 or KAJ8693954.1 or KAJ8693956.1 or KAJ8693957.1 or KAJ8694672.1 or KAJ8694707.1
Subsystem: melibiose degradation

1. Lactase, EC 3.2.1.108, 3.2.1.23
   H2O + LACT <=> beta-D-Glucose + beta D-Galactose  (cytosol)
   Genes: KAJ8691012.1 or KAJ8691652.1 or KAJ8691653.1 or KAJ8691682.1 or KAJ8695379.1
Subsystem: lactose degradation III

1. KETOGLUTREDUCT-RXN, EC 1.1.1.95, 1.1.99.2
   NAD + (R)-2-Hydroxyglutarate <=> NADH + 2-Oxoglutarate + H+  (cytosol)
   Genes: KAJ8702480.1 or KAJ8702519.1
Subsystem: L-glutamate degradation V (via hydroxyglutarate)

1. dienelactone hydrolase, EC 3.1.1.45
   3-Chloro-2-methylmaleylacetate + H+ => 3-Chloro-2-methyldienelactone + H2O  (cytosol)
   Genes: KAJ8702667.1
2. dienelactone hydrolase, EC 3.1.1.45
   2-Chloro-5-methyl-cis-dienelactone + H2O <=> 2-Chloro-5-methylmaleylacetate + H+  (cytosol)
   Genes: KAJ8702667.1
Subsystem: Toluene degradation

1. type II phosphatidylinositol kinase, EC 2.7.1.67
   1-phosphatidyl-1D-myo-inositol + ATP => CPD-1108 + ADP + H+  (cytosol)
   Genes: KAJ8696197.1 or KAJ8700524.1 or KAJ8700525.1
Subsystem: D-myo-inositol (1,4,5)-trisphosphate biosynthesis

1. PAPS reductase, thioredoxin-dependent, EC 1.8.4.8
   Adenosine 3-5-bisphosphate + H+ + Sulfite + Ox-Thioredoxin => 3-phosphoadenylylsulfate + Red-Thioredoxin  (cytosol)
   Genes: KAJ8698715.1
Subsystem: superpathway of L-methionine biosynthesis (by sulfhydrylation)

1. nitronate monooxygenase, EC 1.13.12.16
   O2 + Ethylnitronate => Unspecified-Degradation-Products + Acetaldehyde + Nitrite  (cytosol)
   Genes: KAJ8690741.1 or KAJ8690747.1 or KAJ8696925.1 or KAJ8698219.1
Subsystem: alkylnitronates degradation

1. acyl-CoA:1-acyl-glycero-3-phosphocholine transacylase, EC 2.3.1.23
   1-Acyl-sn-glycero-3-phosphocholines + ACYL-COA => CoA + Lecithin  (cytosol)
   Genes: KAJ8697769.1
Subsystem: phosphatidylcholine acyl editing

1. galactosyltransferase II, EC 2.4.1.134
   UDP-galactose + 4-beta-D-galactosyl-O-beta-D-xylosyl-[core protein] => 3-beta-D-galactosyl-4-beta-D-galactosyl-O-beta-D-xylosyl-[core protein] + UDP  (cytosol)
   Genes: KAJ8702560.1
2. rxn46985, EC 2.4.1.134
   UDP-D-galactopyranose + 4-beta-D-galactosyl-O-beta-D-xylosyl-[core protein] => UDP + 3-beta-D-galactosyl-4-beta-D-galactosyl-O-beta-D-xylosyl-[core protein]  (cytosol)
   Genes: KAJ8702560.1
Subsystem: glycosaminoglycan-protein linkage region biosynthesis

1. phosphatidylinositol 3-phosphate 5-kinase, EC 2.7.1.150
   CPD-177 + ATP => 1-PHOSPHATIDYL-1D-MYO-INOSITOL-35-BISPH + ADP + H+  (cytosol)
   Genes: KAJ8695190.1 or KAJ8702014.1
Subsystem: 3-phosphoinositide biosynthesis

1. 3-hydroxy-2-methylpropanoate:NAD+ oxidoreductase, EC 1.1.1.31
   (2S)-3-hydroxy-2-methylpropanoate + NAD <=> NADH + H+ + (2S)-2-methyl-3-oxopropanoate  (cytosol)
   Genes: KAJ8699570.1
Subsystem: L-valine degradation I

1. FAE-III, cinnamoyl ester hydrolase, FAEA, cinnAE, FAE-I, FAE-II, EC 3.1.1.73
   Feruloyl-polysaccharides + H2O => Polysaccharides + H+ + Ferulate  (cytosol)
   Genes: KAJ8692486.1
Subsystem: cellulose and hemicellulose degradation (cellulolosome)

1. 1-phosphatidyl-1D-myo-inositol-4,5-bisphosphate inositoltrisphosphohydrolase, EC 3.1.4.11
   H2O + 1,2-diacyl-sn-glycero-3-phospho-(1'-myo-inositol-4',5'-bisphosphate => 1,2-Diacylglycerol (E.coli) + H+ + Ins(1,4,5)P3  (cytosol)
   Genes: KAJ8688929.1 or KAJ8688930.1
2. lecithinase D, EC 3.1.4.4
   H2O + Lecithin => H+ + Choline + 1-acyl-2-hexadecenoyl-sn-glycero-3-phosphate  (cytosol)
   Genes: KAJ8691479.1
Subsystem: phospholipases

1. Glc3Man9NAc2 oligosaccharide glucosidase, EC 3.2.1.106
   Glc3Man9GlcNAc2 + H2O <=> Glc2Man9GlcNAc2 + (2R,3S,4R,5R)-2,3,4,5,6-pentahydroxyhexanal  (cytosol)
   Genes: KAJ8699758.1
2. rxn42227, EC 3.2.1.106
   CPD-18077 + H2O => Glc2Man9GlcNAc2-proteins + beta-D-Glucose  (cytosol)
   Genes: KAJ8699758.1
Subsystem: protein N-glycosylation processing phase (yeast)

1. poly[1,4-(N-acetyl-beta-D-glucosaminide)] glycanohydrolase, EC 3.2.1.14
   (1->4)-2-acetamido-2-deoxy-beta-D-glucan + H2O => Chitodextrins  (cytosol)
   Genes: KAJ8689868.1 or KAJ8690497.1 or KAJ8692751.1 or KAJ8696895.1 or KAJ8702976.1 or KAJ8702977.1 or KAJ8702978.1
2. rxn44069, EC 3.2.1.14
   H2O + (1->4)-2-acetamido-2-deoxy-beta-D-glucan => 2 Chitodextrins  (cytosol)
   Genes: KAJ8689868.1 or KAJ8690497.1 or KAJ8692751.1 or KAJ8696895.1 or KAJ8702976.1 or KAJ8702977.1 or KAJ8702978.1
Subsystem: chitin degradation I (archaea)

1. beta-fructofuranosidase, EC 3.2.1.26
   H2O + 6-Phosphosucrose <=> beta-D-Glucose 6-phosphate + FRUCTOSE  (cytosol)
   Genes: KAJ8701505.1
Subsystem: sucrose degradation I (sucrose phosphotransferase)

1. beta-1,3'-xylanase, EC 3.2.1.72
   1-3-D-xylooligosaccharides + H2O => beta-D-Xylose  (cytosol)
   Genes: KAJ8699273.1 or KAJ8699274.1
Subsystem: (1,3)-beta-D-xylan degradation

1. endo-beta-mannanase, EC 3.2.1.78
   1-4-Mannan => Short-Mannan  (cytosol)
   Genes: KAJ8696185.1 or KAJ8696186.1 or KAJ8696189.1
2. rxn45514, EC 3.2.1.78
   H2O + 1-4-Mannan => 2 Short-Mannan  (cytosol)
   Genes: KAJ8696185.1 or KAJ8696186.1 or KAJ8696189.1
Subsystem: beta-(1,4)-mannan degradation

1. glucosyl-oleandomycin-exporting ATPase, EC 3.6.3.-, 3.6.3.44, 7.6.2.2
   glucosyl-oleandomycin [cytosol] + H2O [cytosol] + ATP [cytosol] => glucosyl-oleandomycin [extracellular space] + ADP [cytosol] + Phosphate [cytosol] + H+ [cytosol]
   Genes: KAJ8699794.1 or KAJ8701045.1 or KAJ8703097.1 or KAJ8703098.1
Subsystem: oleandomycin activation/inactivation

1. alkaline phosphomonoesterase, EC 3.1.3.1, 3.1.3.2
   Orthophosphoric-Monoesters + H2O => Alcohols + Phosphate + H+  (cytosol)
   Genes: KAJ8690595.1 or KAJ8690597.1 or KAJ8692534.1 or KAJ8699644.1 or KAJ8700102.1 or KAJ8700230.1 or KAJ8702455.1
Subsystem: phosphate acquisition

1. 2,3,4-saturated fatty acyl-CoA synthetase, EC 6.2.1.3
   CPD66-39 + ATP + CoA => Saturated-Fatty-Acyl-CoA + PPi + AMP + H+  (cytosol)
   Genes: KAJ8690565.1
Subsystem: fatty acid beta-oxidation I

1. RXN-11619, EC 1.2.1.3, 1.2.1.94
   2-trans,6-trans-Farnesal + H2O + NAD <=> Farnesoic acid + NADH + 2 H+  (cytosol)
   Genes: KAJ8689677.1 or KAJ8689691.1 or KAJ8689692.1 or KAJ8693843.1 or KAJ8696414.1 or KAJ8696415.1 or KAJ8698209.1
Subsystem: juvenile hormone III biosynthesis I

1. CoA-independent aldehyde dehydrogenase, EC 1.2.1.3
   H2O + NAD + Aldehydes => Carboxylates + NADH + 2 H+  (cytosol)
   Genes: KAJ8689677.1 or KAJ8689691.1 or KAJ8689692.1 or KAJ8693843.1 or KAJ8696414.1 or KAJ8696415.1 or KAJ8698209.1
Subsystem: superpathway NAD/NADP-NADH/NADPH interconversion (yeast)

1. biotin-carboxyl-carrier-protein:carbon-dioxide ligase (ADP-forming), EC 6.3.4.14
   BCCP-dimers + ATP + H2CO3 => Carboxybiotin-BCCP + ADP + Phosphate + H+  (cytosol)
   Genes: KAJ8695159.1
2. rxn46233, EC 6.3.4.14
   a [BCCP dimer]-N6-biotinyl-L-lysine + ATP + H2CO3 => ADP + Phosphate + H+  (cytosol)
   Genes: KAJ8695159.1
Subsystem: 3-hydroxypropanoate cycle

1. CDPREDUCT-RXN, EC 1.17.4.1
   H2O + dCDP + Ox-Thioredoxin => CDP + Red-Thioredoxin  (cytosol)
   Genes: KAJ8696617.1 or KAJ8698193.1 or KAJ8698194.1
2. UDPREDUCT-RXN, EC 1.17.4.1
   H2O + dUDP + Ox-Thioredoxin => UDP + Red-Thioredoxin  (cytosol)
   Genes: KAJ8696617.1 or KAJ8698193.1 or KAJ8698194.1
Subsystem: pyrimidine deoxyribonucleotides de novo biosynthesis III

1. D-arabinose:NAD+ 1-oxidoreductase, EC 1.1.1.116
   aldehydo-D-arabinose + NAD <=> NADH + H+ + D-Arabinono-1,4-lactone  (cytosol)
   Genes: KAJ8698252.1
2. rxn40775, EC 1.1.1.116
   D-arabinofuranose + NAD <=> NADH + H+ + D-Arabinono-1,4-lactone  (cytosol)
   Genes: KAJ8698252.1
Subsystem: dehydro-D-arabinono-1,4-lactone biosynthesis

1. D-lactate dehydrogenase (cytochrome), EC 1.1.2.4
   2 Cytochromes-C-Oxidized + D-Lactate => 2 A-REDUCED-TORY-PROTEIN + Pyruvate + 2 H+  (cytosol)
   Genes: KAJ8702795.1
Subsystem: methylglyoxal degradation VI

1. diphthamide synthetase, EC 6.3.1.14
   2-[(3S)-3-carboxylato-3-(trimethylammonio)propyl]-L-histidine residue + ATP + NH3 => DIPHTHAMIDE + ADP + Phosphate + H+  (cytosol)
   Genes: KAJ8698321.1 or KAJ8698322.1
2. rxn45614, EC 6.3.1.14
   ATP + NH3 + 2-[(3S)-3-carboxylato-3-(trimethylammonio)propyl]-L-histidine residue => PPi + AMP + 2 H+ + DIPHTHAMIDE  (cytosol)
   Genes: KAJ8698321.1 or KAJ8698322.1
Subsystem: diphthamide biosynthesis I (archaea)

1. dolichol phosphokinase, EC 2.7.1.108
   4-{alpha-[(2E,6E)-3,7,11-trimethyldodeca-2,6,10-trien-1-yl]poly[(2Z)-2-methylbut-2-ene-1,4-diyl]}-3-methylbutan-1-ol + CTP <=> H+ + CDP + C80 dolichol phosphate  (cytosol)
   Genes: KAJ8692830.1
Subsystem: dolichol and dolichyl phosphate biosynthesis

1. UDPG pyrophosphorylase, EC 2.7.7.9
   UTP + Glucose-1-phosphate <=> UDP-GLUCOSE + PPi  (cytosol)
   Genes: KAJ8696273.1
2. UDPG dehydrogenase, EC 1.1.1.22
   H2O + 2 NAD + UDP-GLUCOSE <=> 2 NADH + 3 H+ + UDPglucuronate  (cytosol)
   Genes: KAJ8700549.1
Subsystem: colanic acid building blocks biosynthesis

1. RX:glutathione R-transferase, EC 2.5.1.18
   GSH + RX => Halide + R-S-G + H+  (cytosol)
   Genes: KAJ8691863.1 or KAJ8691864.1 or KAJ8691865.1 or KAJ8693696.1 or KAJ8697016.1 or KAJ8701420.1 or KAJ8701421.1 or KAJ8703261.1 or KAJ8703262.1
Subsystem: glutathione-mediated detoxification I

1. L-arabinokinase (phosphorylating), EC 2.7.1.46
   L-ARABINOSE + ATP <=> ADP + H+ + beta-L-Arabinose 1-phosphate  (cytosol)
   Genes: KAJ8692558.1 or KAJ8692559.1
2. L-arabinokinase (phosphorylating), EC 2.7.1.46
   BETA-L-ARABINOSE + ATP <=> ADP + H+ + beta-L-Arabinose 1-phosphate  (cytosol)
   Genes: KAJ8692558.1 or KAJ8692559.1
Subsystem: UDP-beta-L-arabinose biosynthesis II (from beta-L-arabinose)

1. LINOLENOYL-RXN, EC 6.2.1.3
   alpha-Linolenoyl-CoA + PPi + AMP + H+ <=> Linolenate + ATP + CoA  (cytosol)
   Genes: KAJ8690565.1
Subsystem: icosapentaenoate biosynthesis II (6-desaturase, mammals)

1. Mn(II):hydrogen-peroxide oxidoreductase, EC 1.11.1.13, 2.4.1.25, 2.4.1.8
   2 Mn2+ + H2O2 + 2 H+ => 2 MANGANESE (III) ION + 2 H2O  (cytosol)
   Genes: KAJ8694795.1 or KAJ8699131.1 or KAJ8703301.1
Subsystem: manganese oxidation I

1. D-mannitol dehydrogenase, EC 1.1.1.11, 1.1.1.124, 1.1.1.138
   NAD + D-Mannitol <=> NADH + H+ + keto-D-fructose  (cytosol)
   Genes: KAJ8689868.1 or KAJ8690497.1 or KAJ8691863.1 or KAJ8691864.1 or KAJ8691865.1 or KAJ8692751.1 or KAJ8693696.1 or KAJ8696895.1 or KAJ8697016.1 or KAJ8701420.1 or KAJ8701421.1 or KAJ8702976.1 or KAJ8702977.1 or KAJ8702978.1 or KAJ8703261.1 or KAJ8703262.1
Subsystem: mannitol cycle